L-phenylalanine biosynthesis I in Klebsiella pneumoniae subsp. pneumoniae HS11286
Subsystem of Klebsiella_pneumoniae_subsp._pneumoniae_HS11286_Metacyc (JunGeng/Microbiota-D3), a genome-scale metabolic model of Klebsiella pneumoniae subsp. pneumoniae HS11286. It holds 3 reactions and 5 genes.

1. chorismate mutase, EC 5.4.99.5
   chorismate <=> prephenate  (system)
   Genes: KPHS_39900 or KPHS_39920

2. prephenate dehydratase, EC 4.2.1.51
   prephenate + H+ <=> CO2 + 3-phenyl-2-oxopropanoate + H2O  (system)
   Genes: KPHS_39900

3. phenylalanine aminotransferase;phenylalanine transaminase;glutamate:phenylpyruvate aminotransferase;glutamate:phenylalanine aminotransferase;L-phenylalanine aminotransferase;L-phenylalanine:2-oxoglutarate aminotransferase;L-phenylalanine transaminase, EC 2.6.1.1, 2.6.1.57, 2.6.1.27
   2-oxoglutarate + L-phenylalanine <=> L-glutamate + 3-phenyl-2-oxopropanoate  (system)
   Genes: KPHS_01160 or KPHS_18360 or KPHS_23390

Genes: KPHS_39900, KPHS_39920, KPHS_01160, KPHS_18360, KPHS_23390